Path2Models BMID000000142291: Pyrimidine metabolism
Organism: Chlamydophila psittaci (strain RD1)
31 reactions and 25 genes.
The model assigns no subsystems; reactions are grouped by the KEGG pathway of their KEGG reaction, so a group may be only a fragment of its pathway. Arrows are two-way because the pipeline did not curate directions.

- UDP + ADP <-> ATP + UMP(2-) in the intracellular. ATP:UMP phosphotransferase (EC 2.7.4.14, 2.7.4.22, 2.7.4.25, 2.7.4.4), encoded by Cpsi_0551 or Cpsi_1871.
- H2O + UMP(2-) <-> uridine + phosphate in the intracellular. Uridine 5'-monophosphate phosphohydrolase (EC 3.1.3.1, 3.1.3.2, 3.1.3.25, 3.1.3.31, 3.1.3.5, 3.1.4.16), encoded by Cpsi_5121.
- H(+) + diphosphate(3-) + UMP(2-) <-> UTP (3-) + H2O in the intracellular. Uridine triphosphate pyrophosphohydrolase (EC 3.1.3.31, 3.1.4.1, 3.6.1.19, 3.6.1.23, 3.6.1.8, 3.6.1.9), encoded by Cpsi_9681.
- diphosphate(3-) + A 3'-phosphopolynucleotide <-> UTP (3-) + A 3'-phosphopolynucleotide in the intracellular. UTP:RNA uridylyltransferase (EC 2.7.7.48, 2.7.7.52, 2.7.7.6), encoded by Cpsi_1251 or Cpsi_6741 or Cpsi_6751.
- UDP + A 3'-phosphopolynucleotide <-> A 3'-phosphopolynucleotide + phosphate in the intracellular. polyribonucleotide:phosphate uridylyltransferase (EC 2.7.7.8), encoded by Cpsi_7481.
- A 3'-phosphopolynucleotide + CTP(3-) <-> diphosphate(3-) + A 3'-phosphopolynucleotide in the intracellular. CTP:RNA cytidylyltransferase (DNA-directed) (EC 2.7.7.48, 2.7.7.6), encoded by Cpsi_1251 or Cpsi_6741 or Cpsi_6751.
- CDP + A 3'-phosphopolynucleotide <-> A 3'-phosphopolynucleotide + phosphate in the intracellular. polyribonucleotide:phosphate cytidylyltransferase (EC 2.7.7.8), encoded by Cpsi_7481.
- orotate + 5-phosphoribosyl diphosphate <-> diphosphate(3-) + orotidine 5'-phosphate(3-) in the intracellular. Orotidine-5'-phosphate:diphosphate phospho-alpha-D-ribosyl-transferase (EC 2.4.2.10), encoded by Cpsi_1451.
- diphosphate(3-) + DNA <-> dCTP(3-) + DNA in the intracellular. Deoxycytidine triphosphate:DNA deoxynucleotidyltransferase (DNA-directed) (EC 2.7.7.7), encoded by Cpsi_0851 or Cpsi_0961 or Cpsi_1411 or Cpsi_3331 or Cpsi_3771 or Cpsi_4051 or Cpsi_4371 or Cpsi_5011.
- H(+) + ATP + dCDP <-> dCTP(3-) + ADP in the intracellular. ATP:dCDP phosphotransferase (EC 2.7.4.6), encoded by Cpsi_1331.
- H(+) + H2O + dCTP(3-) <-> NH4(+) + dUTP(3-) in the intracellular. dCTP aminohydrolase (EC 3.5.4.13, 3.5.4.14), encoded by Cpsi_3971.
- H2O + dUTP(3-) <-> H(+) + diphosphate(3-) + dUMP in the intracellular. dUTP nucleotidohydrolase (EC 3.6.1.19, 3.6.1.23), encoded by Cpsi_3431 or Cpsi_9681.
- dUDP + ADP <-> dUMP + ATP in the intracellular. ATP:dUMP phosphotransferase (EC 2.7.4.14, 2.7.4.22, 2.7.4.25, 2.7.4.4, 2.7.4.9, 2.7.4.-), encoded by Cpsi_5001.
- diphosphate(3-) + DNA <-> dTTP(3-) + DNA in the intracellular. deoxythymidine triphosphate:DNA deoxynucleotidyltransferase (DNA-directed) (EC 2.7.7.7), encoded by Cpsi_0851 or Cpsi_0961 or Cpsi_1411 or Cpsi_3331 or Cpsi_3771 or Cpsi_4051 or Cpsi_4371 or Cpsi_5011.
- H(+) + dTDP + ATP <-> dTTP(3-) + ADP in the intracellular. ATP:dTDP phosphotransferase (EC 2.7.4.6), encoded by Cpsi_1331.
- H(+) + ATP + dUDP <-> dUTP(3-) + ADP in the intracellular. ATP:dUDP phosphotransferase (EC 2.7.4.6), encoded by Cpsi_1331.
- H(+) + H2O + CTP(3-) <-> UTP (3-) + NH4(+) in the intracellular. CTP aminohydrolase (EC 3.5.4.13), encoded by Cpsi_3971.
- 2 H(+) + CTP(3-) + ADP + phosphate <-> UTP (3-) + NH4(+) + ATP in the intracellular. UTP:ammonia ligase (ADP-forming) (EC 6.3.4.2), encoded by Cpsi_5821.
- H(+) + UDP + ATP <-> UTP (3-) + ADP in the intracellular. ATP:UDP phosphotransferase (EC 2.7.4.6), encoded by Cpsi_1331.
- 2 H(+) + CTP(3-) + ADP + L-glutamate + phosphate <-> UTP (3-) + H2O + ATP + L-glutamine zwitterion in the intracellular. UTP:L-glutamine amido-ligase (ADP-forming) (EC 6.3.4.2), encoded by Cpsi_5821.
- H(+) + CDP + ATP <-> CTP(3-) + ADP in the intracellular. ATP:CDP phosphotransferase (EC 2.7.4.3, 2.7.4.6), encoded by Cpsi_1331.
- CDP + ADP <-> ATP + CMP in the intracellular. ATP:CMP phosphotransferase (EC 2.7.4.14, 2.7.4.25, 2.7.4.3), encoded by Cpsi_1871.
- H2O + CMP <-> cytidine + phosphate in the intracellular. Cytidine-5'-monophosphate phosphohydrolase (EC 3.1.3.1, 3.1.3.2, 3.1.3.5), encoded by Cpsi_5121.
- dTDP + ADP <-> dTMP + ATP in the intracellular. ATP:dTMP phosphotransferase (EC 2.7.4.12, 2.7.4.9), encoded by Cpsi_5001.
- H2O + dTMP <-> thymidine + phosphate in the intracellular. Thymidylate 5'-phosphohydrolase (EC 3.1.3.35, 3.1.3.5), encoded by Cpsi_5121.
- thioredoxin + UDP <-> thioredoxin disulfide + H2O + dUDP in the intracellular. 2'-Deoxyuridine 5'-diphosphate:oxidized-thioredoxin 2'-oxidoreductase (EC 1.17.4.1), encoded by Cpsi_7641 or Cpsi_7651.
- H(+) + thioredoxin disulfide + NADPH <-> thioredoxin + NADP(+) in the intracellular. NADPH:oxidized-thioredoxin oxidoreductase (EC 1.6.4.5, 1.8.1.9), encoded by Cpsi_4601.
- thioredoxin + CDP <-> thioredoxin disulfide + H2O + dCDP in the intracellular. 2'-Deoxycytidine diphosphate:oxidized-thioredoxin 2'-oxidoreductase (EC 1.17.4.1), encoded by Cpsi_7641 or Cpsi_7651.
- dCDP + ADP <-> dCMP(2-) + ATP in the intracellular. ATP:dCMP phosphotransferase (EC 2.7.4.14, 2.7.4.25, 2.7.4.-), encoded by Cpsi_1871.
- H2O + dCMP(2-) <-> 2'-deoxycytidine + phosphate in the intracellular. 2'-Deoxycytidine 5'-monophosphate phosphohydrolase (EC 3.1.3.-, 3.1.3.5), encoded by Cpsi_5121.
- H2O + dCDP <-> H(+) + dCMP(2-) + phosphate in the intracellular. dCDP nucleotidohydrolase (EC 3.6.1.12, 3.6.1.15, 3.6.1.19, 3.6.1.6, 3.6.1.9), encoded by Cpsi_1871.